Threonine and Lysine Metabolism in an organism or community that the file does not name
Subsystem of SRR9206439.asm1 (Gibbons-Lab/2021_microbiome_course_data), a genome-scale metabolic model of an organism or community that the file does not name. It holds 15 reactions and 21 genes.
The model file names no subsystems; reactions are grouped by the subsystem or pathway that their identifiers have in BiGG, VMH, KEGG or MetaCyc, so a group may be only a fragment of its pathway.

reaction | equation | compartment | EC | gene rule | PMID
ASPK: Aspartate kinase | L-Aspartate + ATP <=> 4-Phospho-L-aspartate + ADP | cytosol | 2.7.2.4 | k141_79_8 or k141_94_20 | -
ASAD: Aspartate-semialdehyde dehydrogenase | L-Aspartate 4-semialdehyde + NADP+ + Phosphate <=> 4-Phospho-L-aspartate + H+ + NADPH | cytosol | 1.2.1.11 | k141_78_65 | -
ATHRDHr: L-allo-threonine dehydrogenase | L-Allo-threonine + NADP+ <=> L-2-Amino-3-oxobutanoate + H+ + NADPH | cytosol | 1.1.1.381 | k141_8_11 | -
HSDy: Homoserine dehydrogenase (NADPH) | L-Homoserine + NADP+ <=> L-Aspartate 4-semialdehyde + H+ + NADPH | cytosol | 1.1.1.3 | k141_79_8 | -
DHDPS: Dihydrodipicolinate synthase | L-Aspartate 4-semialdehyde + Pyruvate => 2,3-Dihydrodipicolinate + 2 H2O + H+ | cytosol | - | k141_31_121 | -
DHDPRy: Dihydrodipicolinate reductase (NADPH) | 2,3-Dihydrodipicolinate + H+ + NADPH => NADP+ + 2,3,4,5-Tetrahydrodipicolinate | cytosol | 1.3.1.26 | k141_100_106 | -
THDPS: Tetrahydrodipicolinate succinylase | H2O + Succinyl-CoA + 2,3,4,5-Tetrahydrodipicolinate => CoA + N-Succinyl-2-L-amino-6-oxoheptanedioate | cytosol | 2.3.1.117 | k141_106_19 or k141_94_109 | -
SDPTA: Succinyldiaminopimelate transaminase | 2-Oxoglutarate + N-Succinyl-LL-2,6-diaminoheptanedioate <=> L-Glutamate + N-Succinyl-2-L-amino-6-oxoheptanedioate | cytosol | 2.6.1.17 | k141_100_39 or k141_106_124 or k141_2_79 or k141_33_101 or k141_82_62 | -
SDPDS: Succinyl-diaminopimelate desuccinylase | H2O + N-Succinyl-LL-2,6-diaminoheptanedioate => LL-2,6-Diaminoheptanedioate + Succinate | cytosol | 3.5.1.18 | k141_108_251 | -
DAPE: Diaminopimelate epimerase | LL-2,6-Diaminoheptanedioate <=> Meso-2,6-Diaminoheptanedioate | cytosol | 5.1.1.7 | k141_74_22 | -
DAPDC: Diaminopimelate decarboxylase | Meso-2,6-Diaminoheptanedioate + H+ => CO2 + L-Lysine | cytosol | 4.1.1.20 | k141_94_19 | -
LYSDC: Lysine decarboxylase | H+ + L-Lysine => 1,5-Diaminopentane + CO2 | cytosol | 4.1.1.18 | k141_54_45 | -
THRA2: L-allo-Threonine Aldolase | L-Allo-threonine => Acetaldehyde + Glycine | cytosol | - | k141_21_47 or k141_43_70 | -
THRS: Threonine synthase | H2O + O-Phospho-L-homoserine => Phosphate + L-Threonine | cytosol | 4.2.3.1 | k141_79_10 | -
THRA: Threonine aldolase | L-Threonine => Acetaldehyde + Glycine | cytosol | 4.1.2.48, 4.1.2.5 | k141_21_47 or k141_43_70 or k141_94_139 | -

Genes: k141_78_65, k141_79_8, k141_94_20, k141_8_11, k141_94_19, k141_74_22, k141_100_106, k141_31_121, k141_54_45, k141_108_251, k141_100_39, k141_106_124, k141_2_79, k141_33_101, k141_82_62, k141_106_19, k141_94_109, k141_21_47, k141_43_70, k141_94_139, k141_79_10